Organism: Saccharomyces cerevisiae S288C
Source: YMDB

## Proteins
Probable 1-acyl-sn-glycerol-3-phosphate acyltransferase (SLC1, YDL052C, P33333); Glycerol-3-phosphate O-acyltransferase 1 (GPT1, YBL011W, P32784); Glycerol-3-phosphate O-acyltransferase 2 (GPT2, YKR067W, P36148); Lysophospholipid acyltransferase (ALE1, YOR175C, Q08548); CDP-diacylglycerol--glycerol-3-phosphate 3-phosphatidyltransferase (PGS1, YCL004W, P25578); Phosphatidate cytidylyltransferase (CDS1, YBR029C, P38221); Cardiolipin synthase (CRD1, YDL142C, Q07560); Lipase 5 (TGL5, YOR081C, Q12043); Lipase 4 (TGL4, YKR089C, P36165); Phosphatidylglycerophosphatase GEP4, mitochondrial (GEP4, YHR100C, P38812); Taz1p (N1NWI7); Cld1p (N1P9W4); Mitochondrial distribution and morphology protein 35 (MDM35, YKL053C-A, O60200); Mitochondrial distribution and morphology protein 10 (MDM10, YAL010C, P18409); Maintenance of mitochondrial morphology protein 1 (MMM1, YLL006W, P41800); Mitochondrial distribution and morphology protein 34 (MDM34, YGL219C, P53083); Phosphatidate cytidylyltransferase, mitochondrial (TAM41, YGR046W, P53230); Protein UPS1, mitochondrial (UPS1, YLR193C, Q05776); Lysophosphatidic acid:oleoyl-CoA acyltransferase 1 (LOA1, YPR139C, Q06508); Mitochondrial distribution and morphology protein 12 (MDM12, YOL009C, Q92328)

## Metabolites
Coenzyme A; Glycerol 3-phosphate; Pyrophosphate; LPA(16:0/0:0); Cytidine triphosphate; Palmityl-CoA; Dihydroxyacetone phosphate; Cytidine monophosphate; NADPH; NADP; hexadec-2-enoyl-CoA; palmitoyl-CoA; hydron; water; phosphate; PA(16:0/16:1(9Z)); CL(16:1(11Z)/16:1(11Z)/16:1(9Z)/16:1(9Z)); 1-MLCL(0:0/16:0/16:0/16:0); 2-MLCL(16:0/16:0/16:0/0:0); CDP-DG(16:1(11Z)/16:1(11Z)); CDP-DG(16:1(9Z)/16:1(9Z)); PA(16:1(11Z)/16:1(11Z)); PGP(16:1(11Z)/16:1(11Z)); PG(16:1(11Z)/16:1(11Z)); Glycerone phosphate

## Reactions of these enzymes among the pathway's metabolites
1. PA(16:1(11Z)/16:1(11Z)) + Hydrogen Ion + Cytidine triphosphate => Pyrophosphate + CDP-DG(16:1(11Z)/16:1(11Z)); enzyme: Phosphatidate cytidylyltransferase (CDS1), Phosphatidate cytidylyltransferase, mitochondrial (TAM41)
2. CDP-DG(16:1(11Z)/16:1(11Z)) + Glycerol 3-phosphate => PGP(16:1(11Z)/16:1(11Z)) + Hydrogen Ion + Cytidine monophosphate; enzyme: CDP-diacylglycerol--glycerol-3-phosphate 3-phosphatidyltransferase (PGS1)
3. PGP(16:1(11Z)/16:1(11Z)) + Water => Phosphate + PG(16:1(11Z)/16:1(11Z)); enzyme: Phosphatidylglycerophosphatase GEP4, mitochondrial (GEP4)
4. PG(16:1(11Z)/16:1(11Z)) + CDP-DG(16:1(9Z)/16:1(9Z)) => Cytidine monophosphate + Hydrogen Ion + CL(16:1(11Z)/16:1(11Z)/16:1(9Z)/16:1(9Z)); enzyme: Cardiolipin synthase (CRD1)
5. CL(16:1(11Z)/16:1(11Z)/16:1(9Z)/16:1(9Z)) => 1-MLCL(0:0/16:0/16:0/16:0); enzyme: Cld1p (N1P9W4)
6. 2-MLCL(16:0/16:0/16:0/0:0) => CL(16:1(11Z)/16:1(11Z)/16:1(9Z)/16:1(9Z)); enzyme: Taz1p (N1NWI7)

Pathway: Cardiolipin Biosynthesis CL(16:1(11Z)/16:1(11Z)/16:1(9Z)/16:1(9Z)) (PW012645)